One subsystem of TBepi2754_SEED_model (joshamilton/Hamilton_acI_2017), a genome-scale metabolic model of an organism or community that the file does not name: 11 reactions and 11 genes.
The model file names no subsystems; reactions are grouped by the subsystem or pathway that their identifiers have in BiGG, VMH, KEGG or MetaCyc, so a group may be only a fragment of its pathway.

1. L-1-Pyrroline-5-carboxylate:NAD+ oxidoreductase, EC 1.5.1.12
   2 H2O + NAD + 1-Pyrroline-5-carboxylate <-> H+ + NADH + L-Glutamate  (cytosol_0)
   Genes: TBepi2754_CDS_1566

2. L-Glutamate:ammonia ligase (ADP-forming), EC 6.3.1.2
   ATP + NH3 + L-Glutamate -> H+ + Phosphate + L-Glutamine + ADP  (cytosol_0)
   Genes: TBepi2754_CDS_2199

3. L-Glutamate:NADP+ oxidoreductase (transaminating), EC 1.4.1.13
   NADP + 2 L-Glutamate <-> H+ + 2-Oxoglutarate + L-Glutamine + NADPH  (cytosol_0)
   Genes: TBepi2754_CDS_1664 and TBepi2754_CDS_1663

4. L-Aspartate:2-oxoglutarate aminotransferase, EC 2.6.1.1
   L-Aspartate + 2-Oxoglutarate <-> Oxaloacetate + L-Glutamate  (cytosol_0)
   Genes: TBepi2754_CDS_1531

5. L-Glutamate:NADP+ oxidoreductase (deaminating), EC 1.4.1.4
   NADP + H2O + L-Glutamate <-> H+ + NH3 + 2-Oxoglutarate + NADPH  (cytosol_0)
   Genes: TBepi2754_CDS_1957

6. 4-Aminobutanoate:2-oxoglutarate aminotransferase, EC 2.6.1.19
   GABA + 2-Oxoglutarate <-> 4-Oxobutanoate + L-Glutamate  (cytosol_0)
   Genes: TBepi2754_CDS_2135

7. L-Glutamate:NAD+ oxidoreductase (deaminating), EC 1.4.1.4
   H2O + NAD + L-Glutamate <-> H+ + NH3 + NADH + 2-Oxoglutarate  (cytosol_0)
   Genes: TBepi2754_CDS_1957

8. L-Aspartic acid:oxygen oxidoreductase (deaminating), EC 1.4.3.16
   L-Aspartate + H2O + O2 -> Oxaloacetate + NH3 + H2O2  (cytosol_0)
   Genes: TBepi2754_CDS_2551

9. L-Citrulline:L-aspartate ligase (AMP-forming), EC 6.3.4.5
   ATP + L-Aspartate + Citrulline <-> AMP + L-Argininosuccinate + PPi  (cytosol_0)
   Genes: TBepi2754_CDS_2195

10. N-(L-Argininosuccinate) arginie-lyase, EC 4.3.2.1
   L-Argininosuccinate <-> Fumarate + L-Arginine  (cytosol_0)
   Genes: TBepi2754_CDS_1911

11. L-Alanine:NAD+ oxidoreductase (deaminating), EC 1.4.1.1
   H2O + NAD + L-Alanine <-> H+ + Pyruvate + NH3 + NADH  (cytosol_0)
   Genes: TBepi2754_CDS_2387

Genes: TBepi2754_CDS_1911, TBepi2754_CDS_1566, TBepi2754_CDS_2199, TBepi2754_CDS_2551, TBepi2754_CDS_1531, TBepi2754_CDS_2195, TBepi2754_CDS_1664, TBepi2754_CDS_1663, TBepi2754_CDS_1957, TBepi2754_CDS_2387, TBepi2754_CDS_2135

Subsystem: Alanine, aspartate and glutamate metabolism